A KEGG organism pathway
Organism: Mannheimia haemolytica 89010807N (Prokaryotes > Bacteria > other Gammaproteobacteria > Mannheimia)
The steps and any description are KEGG's general ones. This genome's genes are matched to them by orthology.

Reaction sequence 1:
1) Oxaloacetate => Phosphoenolpyruvate. ATP + Oxaloacetate <=> ADP + Phosphoenolpyruvate + CO2 (R00341, EC 4.1.1.49). Catalysed by phosphoenolpyruvate carboxykinase (ATP): WC39_08670.
2) Phosphoenolpyruvate <=> 2-Phospho-D-glycerate. 2-Phospho-D-glycerate <=> Phosphoenolpyruvate + H2O (R00658, EC 4.2.1.11). Catalysed by enolase 1/2/3: eno (WC39_09965).
3) 2-Phospho-D-glycerate <=> 3-Phospho-D-glycerate (R01518, EC 5.4.2.11). Catalysed by 2,3-bisphosphoglycerate-dependent phosphoglycerate mutase: gpmA (WC39_05100).
4) 3-Phospho-D-glycerate <=> 3-Phospho-D-glyceroyl phosphate. ATP + 3-Phospho-D-glycerate <=> ADP + 3-Phospho-D-glyceroyl phosphate (R01512, EC 2.7.2.3). Catalysed by phosphoglycerate kinase: WC39_03800.
5) 3-Phospho-D-glyceroyl phosphate <=> D-Glyceraldehyde 3-phosphate. D-Glyceraldehyde 3-phosphate + Orthophosphate + NAD+ <=> 3-Phospho-D-glyceroyl phosphate + NADH + H+ (R01061, EC 1.2.1.12). Catalysed by glyceraldehyde 3-phosphate dehydrogenase (phosphorylating): WC39_06170.
6) D-Glyceraldehyde 3-phosphate <=> Glycerone phosphate (R01015, EC 5.3.1.1). Catalysed by triosephosphate isomerase (TIM): WC39_02075.
7) Glycerone phosphate + D-Glyceraldehyde 3-phosphate <=> D-Fructose 1,6-bisphosphate. D-Fructose 1,6-bisphosphate <=> Glycerone phosphate + D-Glyceraldehyde 3-phosphate (R01068, EC 4.1.2.13). Catalysed by fructose-bisphosphate aldolase, class II: WC39_03805.
8) D-Fructose 1,6-bisphosphate => D-Fructose 6-phosphate. D-Fructose 1,6-bisphosphate + H2O <=> D-Fructose 6-phosphate + Orthophosphate (R00762, EC 3.1.3.11). Catalysed by fructose-1,6-bisphosphatase I: WC39_11870.

Reaction sequence 2:
1) Pyruvate + Thiamin diphosphate => 2-(alpha-Hydroxyethyl)thiamine diphosphate. Pyruvate + Thiamin diphosphate <=> 2-(alpha-Hydroxyethyl)thiamine diphosphate + CO2 (R00014, EC 1.2.4.1). Catalysed by pyruvate dehydrogenase E1 component: aceE (WC39_07845).
2) 2-(alpha-Hydroxyethyl)thiamine diphosphate + Enzyme N6-(lipoyl)lysine <=> [Dihydrolipoyllysine-residue acetyltransferase] S-acetyldihydrolipoyllysine + Thiamin diphosphate (R03270, EC 1.2.4.1). Catalysed by pyruvate dehydrogenase E1 component: aceE.
3) [Dihydrolipoyllysine-residue acetyltransferase] S-acetyldihydrolipoyllysine <=> Acetyl-CoA + Enzyme N6-(dihydrolipoyl)lysine. Acetyl-CoA + Enzyme N6-(dihydrolipoyl)lysine <=> CoA + [Dihydrolipoyllysine-residue acetyltransferase] S-acetyldihydrolipoyllysine (R02569, EC 2.3.1.12). Catalysed by pyruvate dehydrogenase E2 component (dihydrolipoyllysine-residue acetyltransferase): aceF (WC39_07840).
* Alternative to steps 1-3: Pyruvate => Acetyl-CoA. Pyruvate + CoA + NAD+ <=> Acetyl-CoA + CO2 + NADH + H+ (R00209, EC 1.2.1.104). Catalysed by pyruvate dehydrogenase E1 component: aceE; dihydrolipoyl dehydrogenase: WC39_07835; pyruvate dehydrogenase E2 component (dihydrolipoyllysine-residue acetyltransferase): aceF.
4) Enzyme N6-(dihydrolipoyl)lysine <=> Enzyme N6-(lipoyl)lysine. Enzyme N6-(dihydrolipoyl)lysine + NAD+ <=> Enzyme N6-(lipoyl)lysine + NADH + H+ (R07618, EC 1.8.1.4). Catalysed by dihydrolipoyl dehydrogenase: WC39_07835.

Reaction sequence 3 (genes listed for only part of it):
1) alpha-D-Glucose => alpha-D-Glucose 6-phosphate. Reaction R01786 or R02189 or R09085. No gene is listed for this step.
2) alpha-D-Glucose 6-phosphate <=> D-Fructose 6-phosphate (R13199, EC 5.3.1.9). Catalysed by glucose-6-phosphate isomerase: WC39_03935.
3) D-Fructose 6-phosphate => D-Fructose 1,6-bisphosphate. ATP + D-Fructose 6-phosphate <=> ADP + D-Fructose 1,6-bisphosphate (R00756, EC 2.7.1.11). Catalysed by 6-phosphofructokinase 1: WC39_04600.
4) D-Fructose 1,6-bisphosphate <=> Glycerone phosphate + D-Glyceraldehyde 3-phosphate. Reaction R01068 (WC39_03805), as in step 7 of reaction sequence 1.
5) Glycerone phosphate <=> D-Glyceraldehyde 3-phosphate. Reaction R01015 (WC39_02075), as in step 6 of reaction sequence 1.
6) D-Glyceraldehyde 3-phosphate <=> 3-Phospho-D-glyceroyl phosphate. Reaction R01061 (WC39_06170), as in step 5 of reaction sequence 1.
7) 3-Phospho-D-glyceroyl phosphate <=> 3-Phospho-D-glycerate. Reaction R01512 (WC39_03800), as in step 4 of reaction sequence 1.
8) 3-Phospho-D-glycerate <=> 2-Phospho-D-glycerate. Reaction R01518 (gpmA), as in step 3 of reaction sequence 1.
9) 2-Phospho-D-glycerate <=> Phosphoenolpyruvate. Reaction R00658 (eno), as in step 2 of reaction sequence 1.
10) Phosphoenolpyruvate => Pyruvate. ATP + Pyruvate <=> ADP + Phosphoenolpyruvate (R00200, EC 2.7.1.40). Catalysed by pyruvate kinase: WC39_03630.

Further reactions:
* alpha-D-Glucose <=> beta-D-Glucose (R01602, EC 5.1.3.3). Catalysed by aldose 1-epimerase: WC39_10055.
* alpha-D-Glucose 6-phosphate <=> beta-D-Glucose 6-phosphate (R02739, EC 5.1.3.15, 5.3.1.9). Catalysed by glucose-6-phosphate 1-epimerase: WC39_09285, WC39_11865; glucose-6-phosphate isomerase: WC39_03935.
* alpha-D-Glucose 6-phosphate <=> beta-D-Fructose 6-phosphate (R02740, EC 5.3.1.9). Catalysed by glucose-6-phosphate isomerase: WC39_03935.
* Ethanol <=> Acetaldehyde. Ethanol + NADP+ <=> Acetaldehyde + NADPH + H+ (R00746, EC 1.1.1.2). Catalysed by alcohol dehydrogenase (NADP+): WC39_01625.
* Ethanol <=> Acetaldehyde. Ethanol + NAD+ <=> Acetaldehyde + NADH + H+ (R00754, EC 1.1.1.1). Catalysed by acetaldehyde dehydrogenase / alcohol dehydrogenase: WC39_04250.
* D-Glucose => alpha-D-Glucose 6-phosphate. Protein N(pi)-phospho-L-histidine + D-Glucose <=> Protein histidine + alpha-D-Glucose 6-phosphate (R02738, EC 2.7.1.199). Catalysed by sugar PTS system EIIA component: WC39_11815; glucose PTS system EIICB or EIICBA component: WC39_09900.
* Salicin => Salicin 6-phosphate. Protein N(pi)-phospho-L-histidine + Salicin <=> Protein histidine + Salicin 6-phosphate (R04394, EC 2.7.1.-). Catalysed by sugar PTS system EIIA component: WC39_11815.
* Arbutin => Arbutin 6-phosphate. Protein N(pi)-phospho-L-histidine + Arbutin <=> Protein histidine + Arbutin 6-phosphate (R05132, EC 2.7.1.-). Catalysed by sugar PTS system EIIA component: WC39_11815.

This pathway is Glycolysis / Gluconeogenesis - Mannheimia haemolytica 89010807N.
KEGG pathway mhaq00010
Class: Metabolism > Carbohydrate metabolism

Glycolysis is the process of converting glucose into pyruvate and generating small amounts of ATP (energy) and NADH (reducing power). It is a central pathway that produces important precursor metabolites: six-carbon compounds of glucose-6P and fructose-6P and three-carbon compounds of glycerone-P, glyceraldehyde-3P, glycerate-3P, phosphoenolpyruvate, and pyruvate. Acetyl-CoA, another important precursor metabolite, is produced by oxidative decarboxylation of pyruvate. When the enzyme genes of this pathway are examined in completely sequenced genomes, the reaction steps of three-carbon compounds from glycerone-P to pyruvate form a conserved core module, which is found in almost all organisms and which sometimes contains operon structures in bacterial genomes. Gluconeogenesis is a synthesis pathway of glucose from noncarbohydrate precursors. It is essentially a reversal of glycolysis with minor variations of alternative paths.

Modules complete in this genome:
* Glycolysis, core module involving three-carbon compounds (M00002)
* Gluconeogenesis, oxaloacetate => fructose-6P (M00003)
* Pyruvate oxidation, pyruvate => acetyl-CoA (M00307)
